Pathway: Nucleotide excision repair - Serratia sp. FGI94
KEGG pathway smaf03420
Organism: Serratia sp. FGI94 (Prokaryotes > Bacteria > Enterobacteria > Serratia)
Derived from the reference map by orthology, which does not show that the pathway is active here.
Class: Genetic Information Processing > Replication and repair

Nucleotide excision repair (NER) is a mechanism to recognize and repair bulky DNA damage caused by compounds, environmental carcinogens, and exposure to UV-light. In humans hereditary defects in the NER pathway are linked to at least three diseases: xeroderma pigmentosum (XP), Cockayne syndrome (CS), and trichothiodystrophy (TTD). The repair of damaged DNA involves at least 30 polypeptides within two different sub-pathways of NER known as transcription-coupled repair (TCR-NER) and global genome repair (GGR-NER). TCR refers to the expedited repair of lesions located in the actively transcribed strand of genes by RNA polymerase II (RNAP II). In GGR-NER the first step of damage recognition involves XPC-hHR23B complex together with XPE complex (in prokaryotes, uvrAB complex). The following steps of GGR-NER and TCR-NER are similar.

## Genes
* D781_1844: transcription-repair coupling factor Mfd [K03723; EC 5.6.2.4]
* D781_4170: excinuclease ABC, A subunit [K03701]
* D781_1242: Excinuclease ABC subunit B [K03702]
* D781_1759: Excinuclease ABC subunit C [K03703]
* D781_0160: ATP-dependent DNA helicase UvrD [K03657; EC 5.6.2.4]
* D781_4552: DNA polymerase I family protein with 3'-5'-exonuclease and polymerase domains [K02335; EC 2.7.7.7]
* D781_3225: DNA ligase, NAD-dependent [K01972; EC 6.5.1.2]
* D781_4529: NAD-dependent DNA ligase [K01972; EC 6.5.1.2]
